Valine, leucine and isoleucine biosynthesis - Pseudomonas sp. ML2-2023-6
KEGG pathway psmz00290
Organism: Pseudomonas sp. ML2-2023-6 (Prokaryotes > Bacteria > other Gammaproteobacteria > Pseudomonas)
Genes are placed on KEGG's reference pathway by orthology. The organism may not use every step.
Only part of this genome's gene assignments is listed here.
Class: Metabolism > Amino acid metabolism

Valine/isoleucine biosynthesis, pyruvate => valine / 2-oxobutanoate => isoleucine (module M00019, complete in this genome):
Step 1: Pyruvate => (S)-2-Acetolactate. (S)-2-Acetolactate + CO2 <=> 2 Pyruvate (R00226, EC 2.2.1.6). Catalysed by acetolactate synthase I/II/III large subunit: V6L79_08915, V6L79_20640, V6L79_23895; acetolactate synthase I/III small subunit: ilvN (V6L79_23890).
Step 2: (S)-2-Acetolactate <=> 3-Hydroxy-3-methyl-2-oxobutanoic acid (R05071, EC 1.1.1.86). Catalysed by ketol-acid reductoisomerase: ilvC (V6L79_23885).
Step 3: 3-Hydroxy-3-methyl-2-oxobutanoic acid <=> (R)-2,3-Dihydroxy-3-methylbutanoate. (R)-2,3-Dihydroxy-3-methylbutanoate + NADP+ <=> 3-Hydroxy-3-methyl-2-oxobutanoic acid + NADPH + H+ (R04440, EC 1.1.1.86). Catalysed by ketol-acid reductoisomerase: ilvC.
- Alternative to steps 2-3: (S)-2-Acetolactate => (R)-2,3-Dihydroxy-3-methylbutanoate. (R)-2,3-Dihydroxy-3-methylbutanoate + NADP+ <=> (S)-2-Acetolactate + NADPH + H+ (R04439, EC 1.1.1.86). Catalysed by ketol-acid reductoisomerase: ilvC.
Step 4: (R)-2,3-Dihydroxy-3-methylbutanoate => 3-Methyl-2-oxobutanoic acid. (R)-2,3-Dihydroxy-3-methylbutanoate <=> 3-Methyl-2-oxobutanoic acid + H2O (R04441, EC 4.2.1.9). Catalysed by dihydroxy-acid dehydratase: ilvD (V6L79_04400).
Step 5: 3-Methyl-2-oxobutanoic acid => L-Valine. Reaction R01214.
Step 6: New starting compound: 2-Oxobutanoate => (S)-2-Aceto-2-hydroxybutanoate. Pyruvate + 2-Oxobutanoate <=> (S)-2-Aceto-2-hydroxybutanoate + CO2 (R08648, EC 2.2.1.6). Catalysed by acetolactate synthase I/II/III large subunit: V6L79_08915, V6L79_20640, V6L79_23895; acetolactate synthase I/III small subunit: ilvN.
Step 7: (S)-2-Aceto-2-hydroxybutanoate <=> (R)-3-Hydroxy-3-methyl-2-oxopentanoate (R05069, EC 1.1.1.86). Catalysed by ketol-acid reductoisomerase: ilvC.
Step 8: (R)-3-Hydroxy-3-methyl-2-oxopentanoate <=> (R)-2,3-Dihydroxy-3-methylpentanoate. (R)-2,3-Dihydroxy-3-methylpentanoate + NADP+ <=> (R)-3-Hydroxy-3-methyl-2-oxopentanoate + NADPH + H+ (R05068, EC 1.1.1.86). Catalysed by ketol-acid reductoisomerase: ilvC.
Step 9: (R)-2,3-Dihydroxy-3-methylpentanoate => (S)-3-Methyl-2-oxopentanoic acid. (R)-2,3-Dihydroxy-3-methylpentanoate <=> (S)-3-Methyl-2-oxopentanoic acid + H2O (R05070, EC 4.2.1.9). Catalysed by dihydroxy-acid dehydratase: ilvD.
Step 10: (S)-3-Methyl-2-oxopentanoic acid => L-Isoleucine. Reaction R02199.

Leucine biosynthesis, 2-oxoisovalerate => 2-oxoisocaproate (module M00432, complete in this genome):
Step 1: 3-Methyl-2-oxobutanoic acid + Acetyl-CoA => alpha-Isopropylmalate. alpha-Isopropylmalate + CoA <=> Acetyl-CoA + 3-Methyl-2-oxobutanoic acid + H2O (R01213, EC 2.3.3.13). Catalysed by 2-isopropylmalate synthase: leuA (V6L79_07900).
Step 2: alpha-Isopropylmalate <=> (2R,3S)-3-Isopropylmalate. alpha-Isopropylmalate <=> 2-Isopropylmaleate + H2O (R03968, EC 4.2.1.33). Catalysed by 3-isopropylmalate/(R)-2-methylmalate dehydratase large subunit: leuC (V6L79_13045); 3-isopropylmalate/(R)-2-methylmalate dehydratase small subunit: leuD (V6L79_13050). Then: (2R,3S)-3-Isopropylmalate <=> 2-Isopropylmaleate + H2O (R04001, EC 4.2.1.33). Catalysed by 3-isopropylmalate/(R)-2-methylmalate dehydratase large subunit: leuC; 3-isopropylmalate/(R)-2-methylmalate dehydratase small subunit: leuD.
Step 3: (2R,3S)-3-Isopropylmalate => 4-Methyl-2-oxopentanoate. (2R,3S)-3-Isopropylmalate + NAD+ <=> (2S)-2-Isopropyl-3-oxosuccinate + NADH + H+ (R04426, EC 1.1.1.85). Catalysed by 3-isopropylmalate dehydrogenase: leuB (V6L79_13060). Then: 4-Methyl-2-oxopentanoate + CO2 <=> (2S)-2-Isopropyl-3-oxosuccinate (R01652). Non-enzymatic.

Isoleucine biosynthesis, pyruvate => 2-oxobutanoate (module M00535, partly present):
Step 1: Pyruvate => (R)-2-Methylmalate. Reaction R07399.
Step 2: (R)-2-Methylmalate => 2-Methylmaleate. (R)-2-Methylmalate <=> 2-Methylmaleate + H2O (R03896, EC 4.2.1.35). Catalysed by 3-isopropylmalate/(R)-2-methylmalate dehydratase large subunit: leuC; 3-isopropylmalate/(R)-2-methylmalate dehydratase small subunit: leuD.
Step 3: 2-Methylmaleate => D-erythro-3-Methylmalate. 2-Methylmaleate + H2O <=> D-erythro-3-Methylmalate (R03898, EC 4.2.1.35). Catalysed by 3-isopropylmalate/(R)-2-methylmalate dehydratase large subunit: leuC; 3-isopropylmalate/(R)-2-methylmalate dehydratase small subunit: leuD.
Step 4: D-erythro-3-Methylmalate => 2-Oxobutanoate. 2-Oxobutanoate + CO2 + NADH + H+ <=> D-erythro-3-Methylmalate + NAD+ (R00994, EC 1.1.1.85). Catalysed by 3-isopropylmalate dehydrogenase: leuB.

Further reactions:
- L-Threonine => 2-Oxobutanoate. L-Threonine <=> 2-Oxobutanoate + Ammonia (R00996, EC 4.3.1.19). Catalysed by threonine dehydratase: V6L79_17655.
- 3-Methyl-2-oxobutanoic acid <=> L-Valine. L-Valine + Pyruvate <=> 3-Methyl-2-oxobutanoic acid + L-Alanine (R01215, EC 2.6.1.66). Catalysed by alanine-synthesizing transaminase: V6L79_09965.

Modules complete in this genome:
- Valine/isoleucine biosynthesis, pyruvate => valine / 2-oxobutanoate => isoleucine (M00019)
- Isoleucine biosynthesis, threonine => 2-oxobutanoate => isoleucine (M00570)
- Leucine biosynthesis, 2-oxoisovalerate => 2-oxoisocaproate (M00432)
